One subsystem of AGORA2 Escherichia coli 99 0848, a genome-scale metabolic model of Escherichia coli 99 0848, version 2.01: 6 reactions and 5 genes.

reaction | equation | compartment | EC | gene rule | PMID
UDP-apiose:apigenin 7-O-beta-D-glucoside 2-O-beta-D-apiofuranosyltransferase | Apigenin 7-O-beta-D-glucoside + UDP-apiose ⇌ Apigenin 7-O-[beta-D-apiosyl-(1->2)-beta-D-glucoside] + H+ + UDP | cytosol | - | EC990848_RS20645 | -
ATP:L-arabinose 1-phosphotransferase | L-arabinose + ATP ⇌ ADP + beta-L-Arabinose 1-phosphate | cytosol | - | WP_000144081.1 or EC990848_RS02075 | -
a-galactosidase (melibiose) | H2O + Melibiose → D-Galactose + D-glucose | cytosol | 3.2.1.22 | EC990848_RS06820 | -
a-galactosidase (stachyose) | H2O + Stachyose ⇌ D-Galactose + Raffinose | cytosol | 3.2.1.22 | EC990848_RS06820 | -
Raffinose galactohydrolase | H2O + Raffinose → D-Galactose + Sucrose | cytosol | 3.2.1.22 | EC990848_RS06820 | -
Vicianin hydrolase | Benzaldehyde cyanohydrin + Vicianose ⇌ H2O + (R)-Vicianin | cytosol | - | EC990848_RS03105 | -

Subsystem: Plant polysaccharide degradation